One subsystem of SYNPD (opencobra/COBRA.papers), a genome-scale metabolic model of Homo sapiens: 650 reactions and 217 genes (part 2 of 5).

124. Major Facilitator (Mfs) Tcdb:2.A.1.13.1
   (R)-3-Hydroxybutyrate [cytosol] + Acetoacetate [extracellular space] <-> Acetoacetate [cytosol] + (R)-3-Hydroxybutyrate [extracellular space]
   Genes: SLC16A1
   Evidence: PMID 12739169

125. Major Facilitator (Mfs) Tcdb:2.A.1.13.1
   Acetoacetate [cytosol] + Propionate [extracellular space] <-> Propionate [cytosol] + Acetoacetate [extracellular space]
   Genes: SLC16A1
   Evidence: PMID 12739169

126. Major Facilitator (Mfs) Tcdb:2.A.1.13.1
   Acetoacetate [cytosol] + (S)-Lactate [extracellular space] <-> (S)-Lactate [cytosol] + Acetoacetate [extracellular space]
   Genes: SLC16A1
   Evidence: PMID 12739169

127. Major Facilitator (Mfs) Tcdb:2.A.1.13.1
   Acetoacetate [cytosol] + All-Trans-Retinoate [extracellular space] <-> All-Trans-Retinoate [cytosol] + Acetoacetate [extracellular space]
   Genes: SLC16A1
   Evidence: PMID 12739169

128. Major Facilitator (Mfs) Tcdb:2.A.1.13.1
   Acetoacetate [cytosol] + 2-Oxoglutarate [extracellular space] <-> 2-Oxoglutarate [cytosol] + Acetoacetate [extracellular space]
   Genes: SLC16A1
   Evidence: PMID 12739169

129. Major Facilitator (Mfs) Tcdb:2.A.1.13.1
   Butyrate [cytosol] + Acetoacetate [extracellular space] <-> Acetoacetate [cytosol] + Butyrate [extracellular space]
   Genes: SLC16A1
   Evidence: PMID 12739169

130. Acetoacetate Transport via Proton Symport
   Proton [extracellular space] + Acetoacetate [extracellular space] <-> Proton [cytosol] + Acetoacetate [cytosol]
   Genes: SLC16A1 or SLC16A7
   Evidence: PMID 10510291, 11101640, 12739169, 7835905, 8476015, 9425115, 9508842, 9649795, 9786900, 9824713
   Note: originally named AACTP NCD

131. Major Facilitator (Mfs) Tcdb:2.A.1.13.1
   Butyrate [cytosol] + Pyruvate [extracellular space] <-> Pyruvate [cytosol] + Butyrate [extracellular space]
   Genes: SLC16A1
   Evidence: PMID 12739169

132. Major Facilitator (Mfs) Tcdb:2.A.1.13.1
   2-Oxoglutarate [extracellular space] + Butyrate [cytosol] <-> 2-Oxoglutarate [cytosol] + Butyrate [extracellular space]
   Genes: SLC16A1
   Evidence: PMID 12739169

133. Major Facilitator (Mfs) Tcdb:2.A.1.13.1
   2-Oxoglutarate [extracellular space] + Formate [cytosol] <-> 2-Oxoglutarate [cytosol] + Formate [extracellular space]
   Genes: SLC16A1
   Evidence: PMID 12739169

134. Major Facilitator (Mfs) Tcdb:2.A.1.13.1
   Propionate [cytosol] + 2-Oxoglutarate [extracellular space] <-> 2-Oxoglutarate [cytosol] + Propionate [extracellular space]
   Genes: SLC16A1
   Evidence: PMID 12739169

135. Major Facilitator (Mfs) Tcdb:2.A.1.13.1
   2-Oxoglutarate [extracellular space] + (S)-Lactate [cytosol] <-> 2-Oxoglutarate [cytosol] + (S)-Lactate [extracellular space]
   Genes: SLC16A1
   Evidence: PMID 12739169

136. Major Facilitator (Mfs) Tcdb:2.A.1.13.1
   2-Oxoglutarate [extracellular space] + All-Trans-Retinoate [cytosol] <-> 2-Oxoglutarate [cytosol] + All-Trans-Retinoate [extracellular space]
   Genes: SLC16A1
   Evidence: PMID 12739169

137. Transport of 2-Oxoadipate by Alpha-Ketoglutarate Antiport
   2-Oxoadipate [cytosol] + 2-Oxoglutarate [extracellular space] <-> 2-Oxoglutarate [cytosol] + 2-Oxoadipate [extracellular space]
   Note: similar transport mechanism for mitochondrial transport of 2-oxoadipate, EntrezGene ID: 89874

138. Retinoic Acid Transport
   All-Trans-Retinoate [cytosol] <-> All-Trans-Retinoate [extracellular space]
   Evidence: PMID 8630327

139. Major Facilitator (Mfs) Tcdb:2.A.1.13.1
   All-Trans-Retinoate [cytosol] + Pyruvate [extracellular space] <-> Pyruvate [cytosol] + All-Trans-Retinoate [extracellular space]
   Genes: SLC16A1
   Evidence: PMID 12739169

140. Major Facilitator (Mfs) Tcdb:2.A.1.13.1
   Formate [cytosol] + Pyruvate [extracellular space] <-> Pyruvate [cytosol] + Formate [extracellular space]
   Genes: SLC16A1
   Evidence: PMID 12739169

141. Major Facilitator (Mfs) Tcdb:2.A.1.13.1
   Propionate [cytosol] + Formate [extracellular space] <-> Formate [cytosol] + Propionate [extracellular space]
   Genes: SLC16A1
   Evidence: PMID 12739169

142. Major Facilitator (Mfs) Tcdb:2.A.1.13.1
   Formate [extracellular space] + (S)-Lactate [cytosol] <-> Formate [cytosol] + (S)-Lactate [extracellular space]
   Genes: SLC16A1
   Evidence: PMID 12739169

143. Major Facilitator (Mfs) Tcdb:2.A.1.13.1
   Butyrate [cytosol] + Formate [extracellular space] <-> Formate [cytosol] + Butyrate [extracellular space]
   Genes: SLC16A1
   Evidence: PMID 12739169

144. Major Facilitator (Mfs) Tcdb:2.A.1.13.1
   Butyrate [cytosol] + Propionate [extracellular space] <-> Propionate [cytosol] + Butyrate [extracellular space]
   Genes: SLC16A1
   Evidence: PMID 12739169

145. Major Facilitator (Mfs) Tcdb:2.A.1.13.1
   Butyrate [cytosol] + (S)-Lactate [extracellular space] <-> (S)-Lactate [cytosol] + Butyrate [extracellular space]
   Genes: SLC16A1
   Evidence: PMID 12739169

146. Major Facilitator (Mfs) Tcdb:2.A.1.13.1
   All-Trans-Retinoate [cytosol] + Butyrate [extracellular space] <-> Butyrate [cytosol] + All-Trans-Retinoate [extracellular space]
   Genes: SLC16A1
   Evidence: PMID 12739169

147. Major Facilitator (Mfs) Tcdb:2.A.1.13.1
   (R)-3-Hydroxybutyrate [cytosol] + Butyrate [extracellular space] <-> (R)-3-Hydroxybutyrate [extracellular space] + Butyrate [cytosol]
   Genes: SLC16A1
   Evidence: PMID 12739169

148. Major Facilitator (Mfs) Tcdb:2.A.1.13.1
   (R)-3-Hydroxybutyrate [cytosol] + (S)-Lactate [extracellular space] <-> (R)-3-Hydroxybutyrate [extracellular space] + (S)-Lactate [cytosol]
   Genes: SLC16A1
   Evidence: PMID 12739169

149. Major Facilitator (Mfs) Tcdb:2.A.1.13.1
   (R)-3-Hydroxybutyrate [cytosol] + All-Trans-Retinoate [extracellular space] <-> (R)-3-Hydroxybutyrate [extracellular space] + All-Trans-Retinoate [cytosol]
   Genes: SLC16A1
   Evidence: PMID 12739169

150. Major Facilitator (Mfs) Tcdb:2.A.1.13.1
   Formate [extracellular space] + All-Trans-Retinoate [cytosol] <-> Formate [cytosol] + All-Trans-Retinoate [extracellular space]
   Genes: SLC16A1
   Evidence: PMID 12739169

151. Major Facilitator (Mfs) Tcdb:2.A.1.13.1
   All-Trans-Retinoate [cytosol] + Propionate [extracellular space] <-> Propionate [cytosol] + All-Trans-Retinoate [extracellular space]
   Genes: SLC16A1
   Evidence: PMID 12739169

152. Major Facilitator (Mfs) Tcdb:2.A.1.13.1
   Propionate [cytosol] + Pyruvate [extracellular space] <-> Pyruvate [cytosol] + Propionate [extracellular space]
   Genes: SLC16A1
   Evidence: PMID 12739169

153. Propionate Transport, Diffusion
   Propionate [extracellular space] -> Propionate [cytosol]
   Evidence: PMID 8135845

154. Major Facilitator (Mfs) Tcdb:2.A.1.13.1
   (S)-Lactate [cytosol] + Propionate [extracellular space] <-> Propionate [cytosol] + (S)-Lactate [extracellular space]
   Genes: SLC16A1
   Evidence: PMID 12739169

155. Major Facilitator (Mfs) Tcdb:2.A.1.13.1
   (S)-Lactate [cytosol] + Pyruvate [extracellular space] <-> Pyruvate [cytosol] + (S)-Lactate [extracellular space]
   Genes: SLC16A1
   Evidence: PMID 12739169

156. Major Facilitator (Mfs) Tcdb:2.A.1.13.1
   All-Trans-Retinoate [cytosol] + (S)-Lactate [extracellular space] <-> All-Trans-Retinoate [extracellular space] + (S)-Lactate [cytosol]
   Genes: SLC16A1
   Evidence: PMID 12739169

157. L-Lactate Reversible Transport via Proton Symport
   Proton [extracellular space] + (S)-Lactate [extracellular space] <-> Proton [cytosol] + (S)-Lactate [cytosol]
   Genes: SLC16A7 or SLC16A8 or SLC16A1 or SLC16A3 or BSG
   Evidence: PMID 10493836, 10510291, 11101640, 11827462, 12739169, 7835905, 8476015, 9425115, 9508842, 9649795, 9786900, 9824713

158. Transport of Pyruvate Reversible via Proton Symport
   Proton [extracellular space] + Pyruvate [extracellular space] <-> Proton [cytosol] + Pyruvate [cytosol]
   Genes: SLC16A3 or SLC16A7 or SLC16A1
   Evidence: PMID 10510291, 11101640, 12739169, 7835905, 8476015, 9425115, 9508842, 9649795, 9786900, 9824713

159. Butyrate Transport via Proton Symport, Reversible
   Proton [extracellular space] + Butyrate [extracellular space] <-> Proton [cytosol] + Butyrate [cytosol]
   Genes: SLC16A1
   Evidence: PMID 10510291, 11827462, 12739169, 7835905, 8476015, 9508842, 9649795, 9824713

160. HMR_0155
   Butyrate [extracellular space] <-> Butyrate [cytosol]
   Genes: SLC27A6 or FABP3 or SLC27A1 or CD36 or SLC27A3 or FABP2 or FABP1 or FABP7 or FABP5 or SLC27A4 or FABP6 or FABP4 or FABP12 or FABP9

161. HMR 9593
   2 Sodium [extracellular space] + Chloride [extracellular space] + L-Histidine [extracellular space] -> 2 Sodium [cytosol] + Chloride [cytosol] + L-Histidine [cytosol]
   Genes: SLC6A14 or SLC6A9

162. Y+Lat2 Utilized Transport
   L-Lysine [extracellular space] + L-Histidine [cytosol] <-> L-Lysine [cytosol] + L-Histidine [extracellular space]
   Genes: SLC7A6
   Evidence: PMID 14770309, 14770310

163. L-Histidine Transport in via Sodium Symport
   Sodium [extracellular space] + L-Histidine [extracellular space] -> Sodium [cytosol] + L-Histidine [cytosol]
   Genes: SLC6A14 or SLC38A2
   Evidence: PMID 10747860, 10930503

164. Y+Lat2 Utilized Transport
   L-Arginine [extracellular space] + L-Histidine [cytosol] <-> L-Arginine [cytosol] + L-Histidine [extracellular space]
   Genes: SLC7A6
   Evidence: PMID 14770309, 14770310

165. Y+Lat2 Utilized Transport
   L-Arginine [extracellular space] + L-Citrulline [cytosol] <-> L-Arginine [cytosol] + L-Citrulline [extracellular space]
   Genes: SLC7A6
   Evidence: PMID 14770309, 14770310

166. Transport of Phenylalanine by Y+Lat1 Or Y+Lat2 with Symport of H
   Proton [extracellular space] + L-Arginine [cytosol] + L-Phenylalanine [extracellular space] -> Proton [cytosol] + L-Arginine [extracellular space] + L-Phenylalanine [cytosol]
   Genes: (SLC3A2 and SLC7A6) or (SLC7A7 and SLC3A2)
   Evidence: PMID 11546643, 18195088
   Note: y+LAT1 and y+LAT2 transporters requires CD98 for sequesterization to the plasma membrane. Acts as an amino acid exchanger, with influx of neutral aminoa acids and efflux of cationic amino acid, requires Na+ for optimal activity. Can also operate with H+ in absence of Na+ (PMID: 11546643).

167. Arginine/Lysine Exchanger (Arg In)
   L-Lysine [cytosol] + L-Arginine [extracellular space] -> L-Lysine [extracellular space] + L-Arginine [cytosol]
   Genes: SLC7A6 and SLC3A2
   Evidence: PMID 14770310
   Note: SAB  see PMID 14770310

168. L-Arginine Transport via Diffusion
   L-Arginine [extracellular space] <-> L-Arginine [cytosol]
   Genes: SLC7A1 or SLC7A2 or SLC7A3
   Evidence: PMID 21749716
   Note: taken from RBC model

169. Y+Lat2 Utilized Transport
   Ornithine [cytosol] + L-Arginine [extracellular space] <-> L-Arginine [cytosol] + Ornithine [extracellular space]
   Genes: SLC7A6
   Evidence: PMID 14770309, 14770310

170. Ornithine Transport via Diffusion (Extracellular to Cytosol)
   Ornithine [extracellular space] -> Ornithine [cytosol]
   Genes: SLC7A2 or SLC7A1 or SLC7A3
   Evidence: PMID 11591158, 11891586, 12049641, 1348489, 14770310, 7534987, 8954799

171. Amino Acid-Polyamine-Organocation (Apc) Tcdb:2.A.3.8.15
   L-Citrulline [cytosol] + Ornithine [extracellular space] <-> Ornithine [cytosol] + L-Citrulline [extracellular space]
   Genes: SLC7A9
   Evidence: PMID 14770309, 14770310

172. Y+Lat2 Utilized Transport
   L-Lysine [extracellular space] + L-Citrulline [cytosol] <-> L-Lysine [cytosol] + L-Citrulline [extracellular space]
   Genes: SLC7A6
   Evidence: PMID 14770309, 14770310

173. Y+Lat2 Utilized Transport
   L-Citrulline [cytosol] + L-Histidine [extracellular space] <-> L-Histidine [cytosol] + L-Citrulline [extracellular space]
   Genes: SLC7A6
   Evidence: PMID 14770309, 14770310

174. Amino Acid-Polyamine-Organocation (Apc) Tcdb:2.A.3.8.15
   Glycine [cytosol] + L-Citrulline [extracellular space] -> Glycine [extracellular space] + L-Citrulline [cytosol]
   Genes: SLC7A9
   Evidence: PMID 14770309, 14770310

175. Y+Lat2 Utilized Transport
   Sodium [extracellular space] + Glycine [extracellular space] + L-Citrulline [cytosol] -> Sodium [cytosol] + Glycine [cytosol] + L-Citrulline [extracellular space]
   Genes: SLC7A6
   Evidence: PMID 14770309, 14770310

176. Amino Acid-Polyamine-Organocation (Apc) Tcdb:2.A.3.8.15
   L-Alanine [cytosol] + L-Citrulline [extracellular space] -> L-Alanine [extracellular space] + L-Citrulline [cytosol]
   Genes: SLC7A9
   Evidence: PMID 14770309, 14770310

177. L-Alanine/Glutamine Reversible Antiport
   L-Alanine [extracellular space] + L-Glutamine [cytosol] <-> L-Alanine [cytosol] + L-Glutamine [extracellular space]
   Genes: SLC3A2 and SLC7A10
   Evidence: PMID 10734121, 10863037, 14770310

178. L-Alanine/Glycine Reversible Antiport
   L-Alanine [extracellular space] + Glycine [cytosol] <-> L-Alanine [cytosol] + Glycine [extracellular space]
   Genes: SLC7A10 and SLC3A2
   Evidence: PMID 10734121, 10863037, 14770310

179. L-Alanine/L-Serine Na-Dependent Exchange (Ser-L In)
   Sodium [extracellular space] + L-Alanine [cytosol] + L-Serine [extracellular space] -> Sodium [cytosol] + L-Alanine [extracellular space] + L-Serine [cytosol]
   Genes: SLC1A4 or SLC1A5
   Evidence: PMID 14530974
   Note: SAB  see Kanai and Hediger 2004 (2003), PMID 14530974

180. Alanine-Sodium Symporter
   Sodium [extracellular space] + L-Alanine [extracellular space] -> Sodium [cytosol] + L-Alanine [cytosol]
   Genes: SLC38A2 or SLC7A2 or SLC6A14 or SLC7A1 or SLC38A1 or SLC38A4 or SLC7A3 or (SLC6A19 and CLTRN) or (SLC6A19 and ACE2)
   Evidence: PMID 10747860, 10891391, 10930503, 11325958, 11342143, 11414754, 11591158, 11891586, 12049641, 1348489, 14770310, 7534987, 8954799
   Note: tv Mendz pg. 201 Reversibility is unclear.

181. Amino Acid-Polyamine-Organocation (Apc) Tcdb:2.A.3.8.1
   L-Alanine [extracellular space] + L-Serine [cytosol] <-> L-Alanine [cytosol] + L-Serine [extracellular space]
   Genes: SLC7A5
   Evidence: PMID 14770309, 14770310

182. Amino Acid-Polyamine-Organocation (Apc) Tcdb:2.A.3.8.1
   L-Alanine [extracellular space] + L-Methionine [cytosol] <-> L-Alanine [cytosol] + L-Methionine [extracellular space]
   Genes: SLC7A5
   Evidence: PMID 14770309, 14770310

183. Amino Acid-Polyamine-Organocation (Apc) Tcdb:2.A.3.8.1
   L-Alanine [extracellular space] + L-Tryptophan [cytosol] <-> L-Alanine [cytosol] + L-Tryptophan [extracellular space]
   Genes: SLC7A5
   Evidence: PMID 14770309, 14770310

184. Amino Acid-Polyamine-Organocation (Apc) Tcdb:2.A.3.8.1
   L-Alanine [extracellular space] + L-Phenylalanine [cytosol] <-> L-Alanine [cytosol] + L-Phenylalanine [extracellular space]
   Genes: SLC7A5
   Evidence: PMID 14770309, 14770310

185. Amino Acid-Polyamine-Organocation (Apc) Tcdb:2.A.3.8.1
   L-Alanine [extracellular space] + L-Tyrosine [cytosol] <-> L-Alanine [cytosol] + L-Tyrosine [extracellular space]
   Genes: SLC7A5
   Evidence: PMID 14770309, 14770310

186. Amino Acid-Polyamine-Organocation (Apc) Tcdb:2.A.3.8.1
   L-Alanine [extracellular space] + L-Cysteine [cytosol] <-> L-Alanine [cytosol] + L-Cysteine [extracellular space]
   Genes: SLC7A5
   Evidence: PMID 14770309, 14770310

187. Amino Acid-Polyamine-Organocation (Apc) Tcdb:2.A.3.8.1
   L-Alanine [extracellular space] + L-Leucine [cytosol] <-> L-Alanine [cytosol] + L-Leucine [extracellular space]
   Genes: SLC7A5
   Evidence: PMID 14770309, 14770310

188. Amino Acid-Polyamine-Organocation (Apc) Tcdb:2.A.3.8.1
   L-Alanine [extracellular space] + L-Proline [cytosol] <-> L-Alanine [cytosol] + L-Proline [extracellular space]
   Genes: SLC7A5
   Evidence: PMID 14770309, 14770310

189. Amino Acid-Polyamine-Organocation (Apc) Tcdb:2.A.3.8.1
   L-Alanine [extracellular space] + L-Asparagine [cytosol] <-> L-Alanine [cytosol] + L-Asparagine [extracellular space]
   Genes: SLC7A5
   Evidence: PMID 14770309, 14770310

190. Amino Acid-Polyamine-Organocation (Apc) Tcdb:2.A.3.8.1
   L-Alanine [extracellular space] + L-Valine [cytosol] <-> L-Alanine [cytosol] + L-Valine [extracellular space]
   Genes: SLC7A5
   Evidence: PMID 14770309, 14770310

191. Amino Acid-Polyamine-Organocation (Apc) Tcdb:2.A.3.8.1
   L-Alanine [extracellular space] + L-Threonine [cytosol] <-> L-Alanine [cytosol] + L-Threonine [extracellular space]
   Genes: SLC7A5
   Evidence: PMID 14770309, 14770310

192. Amino Acid-Polyamine-Organocation (Apc) Tcdb:2.A.3.8.1
   L-Alanine [extracellular space] + L-Homoserine [cytosol] <-> L-Alanine [cytosol] + L-Homoserine [extracellular space]
   Genes: SLC7A5
   Evidence: PMID 14770309, 14770310

193. Amino Acid-Polyamine-Organocation (Apc) Tcdb:2.A.3.8.1
   L-Alanine [extracellular space] + L-Isoleucine [cytosol] <-> L-Alanine [cytosol] + L-Isoleucine [extracellular space]
   Genes: SLC7A5
   Evidence: PMID 14770309, 14770310

194. Amino Acid-Polyamine-Organocation (Apc) Tcdb:2.A.3.8.15
   L-Alanine [cytosol] + L-Histidine [extracellular space] -> L-Alanine [extracellular space] + L-Histidine [cytosol]
   Genes: SLC7A9
   Evidence: PMID 14770309, 14770310

195. Transport of Alanine via Pat4
   L-Alanine [extracellular space] <-> L-Alanine [cytosol]
   Genes: SLC36A4

196. Hydrolysis of Alanylalanine
   Water + D-Alanyl-D-Alanine <-> 2 L-Alanine  (cytosol)
   Genes: CNDP1 or CNDP2
   Evidence: PMID 6993048, 4919261, 20178671, 12473676
   Note: Dipeptides and tripeptides enter the brush border of the intestinal mucosal cells, where they are hydrolyzed to free amino acids, which are then transported into hepatic portal vein. Peptides entering by transcellular or paracellular mechanisms elicit allergic reactions to food (Robert K. Murray, David A. Bender, Kathleen M. Botham, Peter J. kennelly, Victor W. Rodwell, P. Anthony Weil (2009) 28th edition, Harpers illustrated biochemistry,Mc Graw Hill, page 462). formation and hydrolysis of diglycine is a reversible process (David L. Nelson, Michael M. Cox, Lehniniger principles of biochemistr

197. L-Alanine Reversible Transport via Proton Symport
   Proton [extracellular space] + L-Alanine [extracellular space] <-> Proton [cytosol] + L-Alanine [cytosol]
   Genes: SLC36A2 or SLC36A1
   Evidence: PMID 11390972, 11959859

198. Y+Lat2 Utilized Transport
   L-Histidine [cytosol] + Ornithine [extracellular space] <-> Ornithine [cytosol] + L-Histidine [extracellular space]
   Genes: SLC7A6
   Evidence: PMID 14770309, 14770310

199. Amino Acid-Polyamine-Organocation (Apc) Tcdb:2.A.3.8.15
   Glycine [cytosol] + L-Histidine [extracellular space] -> Glycine [extracellular space] + L-Histidine [cytosol]
   Genes: SLC7A9
   Evidence: PMID 14770309, 14770310

200. D-Alanine/Glycine Reversible Antiport
   D-Alanine [extracellular space] + Glycine [cytosol] <-> D-Alanine [cytosol] + Glycine [extracellular space]
   Genes: SLC7A10 and SLC3A2
   Evidence: PMID 10734121, 10863037, 14770310

201. L-Alanine/Glutamine Reversible Antiport
   D-Alanine [extracellular space] + L-Glutamine [cytosol] <-> D-Alanine [cytosol] + L-Glutamine [extracellular space]
   Genes: SLC7A10 and SLC3A2
   Evidence: PMID 10734121, 10863037, 14770310

202. D-Alanine Transport via Proton Symport
   Proton [extracellular space] + D-Alanine [extracellular space] <-> Proton [cytosol] + D-Alanine [cytosol]
   Genes: SLC36A1
   Evidence: PMID 11390972, 11959859

203. L-Cysteine/L-Glutamine Reversible Exchanger
   L-Cysteine [extracellular space] + L-Glutamine [cytosol] <-> L-Cysteine [cytosol] + L-Glutamine [extracellular space]
   Genes: (SLC3A2 and SLC7A10) or (SLC7A5 and SLC3A2)
   Evidence: PMID 10734121, 10863037, 14770310

204. L-Cysteine/Glycine Reversible Exchanger
   L-Cysteine [cytosol] + Glycine [extracellular space] <-> L-Cysteine [extracellular space] + Glycine [cytosol]
   Genes: (SLC3A2 and SLC7A8) or (SLC3A2 and SLC7A8) or (SLC7A10 and SLC3A2)
   Evidence: PMID 10734121, 10863037, 14770310
   Note: Merged CYSGLYexR and CYSGLYex - (May 2011) IT

205. L-Serine/L-Cysteine Na-Dependent Exchange (Cys-L In)
   Sodium [extracellular space] + L-Cysteine [extracellular space] + L-Serine [cytosol] -> Sodium [cytosol] + L-Cysteine [cytosol] + L-Serine [extracellular space]
   Genes: SLC1A4 or SLC1A5
   Evidence: PMID 14530974
   Note: SAB  see Kanai and Hediger 2004 (2003), PMID 14530974

206. Transport of L-Cysteine  via Diffusion
   L-Cysteine [extracellular space] <-> L-Cysteine [cytosol]
   Genes: SLC43A2
   Evidence: PMID 14624363, 15659399

207. L-Cysteine/L-Threonine Na-Dependent Exchange (Thr-L In)
   Sodium [extracellular space] + L-Cysteine [cytosol] + L-Threonine [extracellular space] -> Sodium [cytosol] + L-Cysteine [extracellular space] + L-Threonine [cytosol]
   Genes: SLC1A4 or SLC1A5
   Evidence: PMID 14530974
   Note: SAB  see Kanai and Hediger 2004 (2003), PMID 14530974

208. Transport of L-Cysteine   via Sodium Symport, Reversible
   Sodium [extracellular space] + L-Cysteine [extracellular space] -> Sodium [cytosol] + L-Cysteine [cytosol]
   Genes: SLC6A14 or SLC38A2 or (SLC6A19 and CLTRN) or (SLC6A19 and ACE2)
   Evidence: PMID 11133652, 12719981

209. Amino Acid-Polyamine-Organocation (Apc) Tcdb:2.A.3.8.1
   L-Cysteine [cytosol] + L-Serine [extracellular space] <-> L-Cysteine [extracellular space] + L-Serine [cytosol]
   Genes: SLC7A5
   Evidence: PMID 14770309, 14770310

210. L-Cysteine/L-Threonine Na-Dependent Exchange (Cys-L In)
   Sodium [extracellular space] + L-Cysteine [extracellular space] + L-Threonine [cytosol] -> Sodium [cytosol] + L-Cysteine [cytosol] + L-Threonine [extracellular space]
   Genes: SLC1A4 or SLC1A5
   Evidence: PMID 14530974
   Note: SAB  see Kanai and Hediger 2004 (2003), PMID 14530974

211. Amino Acid-Polyamine-Organocation (Apc) Tcdb:2.A.3.8.1
   L-Cysteine [cytosol] + L-Methionine [extracellular space] <-> L-Cysteine [extracellular space] + L-Methionine [cytosol]
   Genes: SLC7A5
   Evidence: PMID 14770309, 14770310

212. Amino Acid-Polyamine-Organocation (Apc) Tcdb:2.A.3.8.1
   L-Cysteine [cytosol] + L-Tryptophan [extracellular space] <-> L-Cysteine [extracellular space] + L-Tryptophan [cytosol]
   Genes: SLC7A5
   Evidence: PMID 14770309, 14770310

213. Amino Acid-Polyamine-Organocation (Apc) Tcdb:2.A.3.8.1
   L-Cysteine [cytosol] + L-Phenylalanine [extracellular space] <-> L-Cysteine [extracellular space] + L-Phenylalanine [cytosol]
   Genes: SLC7A5
   Evidence: PMID 14770309, 14770310

214. Amino Acid-Polyamine-Organocation (Apc) Tcdb:2.A.3.8.1
   L-Cysteine [cytosol] + L-Tyrosine [extracellular space] <-> L-Cysteine [extracellular space] + L-Tyrosine [cytosol]
   Genes: SLC7A5
   Evidence: PMID 14770309, 14770310

215. Amino Acid-Polyamine-Organocation (Apc) Tcdb:2.A.3.8.1
   L-Cysteine [extracellular space] + L-Leucine [cytosol] <-> L-Cysteine [cytosol] + L-Leucine [extracellular space]
   Genes: SLC7A5
   Evidence: PMID 14770309, 14770310

216. Amino Acid-Polyamine-Organocation (Apc) Tcdb:2.A.3.8.1
   L-Cysteine [extracellular space] + L-Proline [cytosol] <-> L-Cysteine [cytosol] + L-Proline [extracellular space]
   Genes: SLC7A5
   Evidence: PMID 14770309, 14770310

217. Amino Acid-Polyamine-Organocation (Apc) Tcdb:2.A.3.8.1
   L-Asparagine [cytosol] + L-Cysteine [extracellular space] <-> L-Asparagine [extracellular space] + L-Cysteine [cytosol]
   Genes: SLC7A5
   Evidence: PMID 14770309, 14770310

218. L-Asparagine Transport in via Sodium Symport
   Sodium [extracellular space] + L-Asparagine [extracellular space] -> Sodium [cytosol] + L-Asparagine [cytosol]
   Genes: SLC38A1 or SLC6A14 or SLC38A2 or SLC38A4 or (SLC6A19 and CLTRN) or (SLC6A19 and ACE2)
   Evidence: PMID 10747860, 10891391, 10930503, 11325958, 11342143, 11414754

219. Amino Acid-Polyamine-Organocation (Apc) Tcdb:2.A.3.8.1
   L-Asparagine [cytosol] + Glycine [extracellular space] <-> L-Asparagine [extracellular space] + Glycine [cytosol]
   Genes: SLC7A5
   Evidence: PMID 14770309, 14770310

220. Amino Acid-Polyamine-Organocation (Apc) Tcdb:2.A.3.8.1
   L-Asparagine [cytosol] + L-Glutamine [extracellular space] <-> L-Asparagine [extracellular space] + L-Glutamine [cytosol]
   Genes: SLC7A5
   Evidence: PMID 14770309, 14770310

221. Amino Acid-Polyamine-Organocation (Apc) Tcdb:2.A.3.8.1
   L-Asparagine [cytosol] + L-Serine [extracellular space] <-> L-Asparagine [extracellular space] + L-Serine [cytosol]
   Genes: SLC7A5
   Evidence: PMID 14770309, 14770310

222. Amino Acid-Polyamine-Organocation (Apc) Tcdb:2.A.3.8.1
   L-Asparagine [cytosol] + L-Methionine [extracellular space] <-> L-Asparagine [extracellular space] + L-Methionine [cytosol]
   Genes: SLC7A5
   Evidence: PMID 14770309, 14770310

223. Amino Acid-Polyamine-Organocation (Apc) Tcdb:2.A.3.8.1
   L-Asparagine [cytosol] + L-Tryptophan [extracellular space] <-> L-Asparagine [extracellular space] + L-Tryptophan [cytosol]
   Genes: SLC7A5
   Evidence: PMID 14770309, 14770310

224. Amino Acid-Polyamine-Organocation (Apc) Tcdb:2.A.3.8.1
   L-Asparagine [cytosol] + L-Phenylalanine [extracellular space] <-> L-Asparagine [extracellular space] + L-Phenylalanine [cytosol]
   Genes: SLC7A5
   Evidence: PMID 14770309, 14770310

225. Amino Acid-Polyamine-Organocation (Apc) Tcdb:2.A.3.8.1
   L-Asparagine [cytosol] + L-Tyrosine [extracellular space] <-> L-Asparagine [extracellular space] + L-Tyrosine [cytosol]
   Genes: SLC7A5
   Evidence: PMID 14770309, 14770310

226. Amino Acid-Polyamine-Organocation (Apc) Tcdb:2.A.3.8.1
   L-Asparagine [cytosol] + L-Leucine [extracellular space] <-> L-Asparagine [extracellular space] + L-Leucine [cytosol]
   Genes: SLC7A5
   Evidence: PMID 14770309, 14770310

227. Amino Acid-Polyamine-Organocation (Apc) Tcdb:2.A.3.8.1
   L-Asparagine [cytosol] + L-Proline [extracellular space] <-> L-Asparagine [extracellular space] + L-Proline [cytosol]
   Genes: SLC7A5
   Evidence: PMID 14770309, 14770310

228. Amino Acid-Polyamine-Organocation (Apc) Tcdb:2.A.3.8.1
   L-Asparagine [extracellular space] + L-Valine [cytosol] <-> L-Asparagine [cytosol] + L-Valine [extracellular space]
   Genes: SLC7A5
   Evidence: PMID 14770309, 14770310

229. Amino Acid-Polyamine-Organocation (Apc) Tcdb:2.A.3.8.1
   L-Asparagine [extracellular space] + L-Threonine [cytosol] <-> L-Asparagine [cytosol] + L-Threonine [extracellular space]
   Genes: SLC7A5
   Evidence: PMID 14770309, 14770310

230. Amino Acid-Polyamine-Organocation (Apc) Tcdb:2.A.3.8.1
   L-Asparagine [extracellular space] + L-Homoserine [cytosol] <-> L-Asparagine [cytosol] + L-Homoserine [extracellular space]
   Genes: SLC7A5
   Evidence: PMID 14770309, 14770310

231. Amino Acid-Polyamine-Organocation (Apc) Tcdb:2.A.3.8.1
   L-Asparagine [extracellular space] + L-Isoleucine [cytosol] <-> L-Asparagine [cytosol] + L-Isoleucine [extracellular space]
   Genes: SLC7A5
   Evidence: PMID 14770309, 14770310

232. Amino Acid-Polyamine-Organocation (Apc) Tcdb:2.A.3.8.15
   L-Asparagine [cytosol] + L-Lysine [extracellular space] -> L-Asparagine [extracellular space] + L-Lysine [cytosol]
   Genes: SLC7A9
   Evidence: PMID 14770309, 14770310

233. Y+Lat2 Utilized Transport
   Sodium [extracellular space] + Ornithine [cytosol] + L-Asparagine [extracellular space] -> Sodium [cytosol] + L-Asparagine [cytosol] + Ornithine [extracellular space]
   Genes: SLC7A6
   Evidence: PMID 14770309, 14770310

234. Amino Acid-Polyamine-Organocation (Apc) Tcdb:2.A.3.8.15
   L-Asparagine [cytosol] + L-Arginine [extracellular space] -> L-Asparagine [extracellular space] + L-Arginine [cytosol]
   Genes: SLC7A9
   Evidence: PMID 14770309, 14770310

235. Major Facilitator (Mfs) Tcdb:2.A.1.44.1
   L-Asparagine [extracellular space] <-> L-Asparagine [cytosol]
   Genes: SLC43A1
   Evidence: PMID 10049700, 10574970, 11389679, 11557028, 11564694, 12824232, 12930836, 14574404, 16288981, 911815

236. Y+Lat2 Utilized Transport
   Ornithine [cytosol] + L-Lysine [extracellular space] <-> L-Lysine [cytosol] + Ornithine [extracellular space]
   Genes: SLC7A6
   Evidence: PMID 14770309, 14770310

237. Y+Lat2 Utilized Transport
   Sodium [extracellular space] + L-Lysine [cytosol] + L-Phenylalanine [extracellular space] -> Sodium [cytosol] + L-Lysine [extracellular space] + L-Phenylalanine [cytosol]
   Genes: SLC7A6
   Evidence: PMID 14770309, 14770310

238. Transport of L-Lysine  via Sodium Symport
   Sodium [extracellular space] + L-Lysine [extracellular space] -> Sodium [cytosol] + L-Lysine [cytosol]
   Genes: SLC6A14 or SLC22A5
   Evidence: PMID 11133652, 12719981

239. Transport of L-Lysine via Diffusion
   L-Lysine [extracellular space] -> L-Lysine [cytosol]
   Genes: SLC7A1 or SLC7A2 or SLC38A4 or SLC7A3
   Evidence: PMID 11342143, 11414754, 11591158, 11891586, 12049641, 1348489, 14770310, 7534987, 8954799

240. Amino Acid-Polyamine-Organocation (Apc) Tcdb:2.A.3.8.15
   Glycine [cytosol] + L-Lysine [extracellular space] -> Glycine [extracellular space] + L-Lysine [cytosol]
   Genes: SLC7A9
   Evidence: PMID 14770309, 14770310

241. Transport of Glycine  via Sodium Symport
   Sodium [extracellular space] + Glycine [extracellular space] -> Sodium [cytosol] + Glycine [cytosol]
   Genes: SLC38A1 or SLC6A14 or SLC38A2 or SLC38A4 or (SLC6A19 and CLTRN) or (SLC6A19 and ACE2)
   Evidence: PMID 10747860, 10891391, 10930503, 11325958, 11342143, 11414754
   Note: SAB irreversible

242. D-Serine/Glycine Reversible Antiport
   Glycine [cytosol] + D-Serine [extracellular space] <-> Glycine [extracellular space] + D-Serine [cytosol]
   Genes: SLC7A10 and SLC3A2
   Evidence: PMID 10734121, 10863037, 14770310

243. L-Serine/Glycine Reversible Antiport
   Glycine [cytosol] + L-Serine [extracellular space] <-> Glycine [extracellular space] + L-Serine [cytosol]
   Genes: SLC7A10 and SLC3A2
   Evidence: PMID 10734121, 10863037, 14770310

244. L-Threonine/Glycine Reversible Antiport
   Glycine [cytosol] + L-Threonine [extracellular space] <-> Glycine [extracellular space] + L-Threonine [cytosol]
   Genes: SLC7A10 and SLC3A2
   Evidence: PMID 10734121, 10863037, 14770310

245. Amino Acid-Polyamine-Organocation (Apc) Tcdb:2.A.3.8.1
   L-Glutamine [cytosol] + Glycine [extracellular space] <-> L-Glutamine [extracellular space] + Glycine [cytosol]
   Genes: SLC7A5
   Evidence: PMID 14770309, 14770310

246. D-Serine/Glutamine Reversible Antiport
   L-Glutamine [cytosol] + D-Serine [extracellular space] <-> L-Glutamine [extracellular space] + D-Serine [cytosol]
   Genes: SLC7A10 and SLC3A2
   Evidence: PMID 10734121, 10863037, 14770310

247. L-Serine/Glutamine Reversible Antiport
   L-Glutamine [cytosol] + L-Serine [extracellular space] <-> L-Glutamine [extracellular space] + L-Serine [cytosol]
   Genes: SLC7A10 and SLC3A2
   Evidence: PMID 10734121, 10863037, 14770310

248. L-Threonine/Glycine Reversible Antiport
   L-Glutamine [cytosol] + L-Threonine [extracellular space] <-> L-Glutamine [extracellular space] + L-Threonine [cytosol]
   Genes: SLC7A10 and SLC3A2
   Evidence: PMID 10734121, 10863037, 14770310

249. Amino Acid-Polyamine-Organocation (Apc) Tcdb:2.A.3.8.1
   L-Glutamine [extracellular space] + L-Methionine [cytosol] <-> L-Glutamine [cytosol] + L-Methionine [extracellular space]
   Genes: SLC7A5
   Evidence: PMID 14770309, 14770310

250. Amino Acid-Polyamine-Organocation (Apc) Tcdb:2.A.3.8.1
   L-Glutamine [extracellular space] + L-Tryptophan [cytosol] <-> L-Glutamine [cytosol] + L-Tryptophan [extracellular space]
   Genes: SLC7A5
   Evidence: PMID 14770309, 14770310

251. Amino Acid-Polyamine-Organocation (Apc) Tcdb:2.A.3.8.1
   L-Glutamine [extracellular space] + L-Phenylalanine [cytosol] <-> L-Glutamine [cytosol] + L-Phenylalanine [extracellular space]
   Genes: SLC7A5
   Evidence: PMID 14770309, 14770310

252. Amino Acid-Polyamine-Organocation (Apc) Tcdb:2.A.3.8.1
   L-Glutamine [extracellular space] + L-Tyrosine [cytosol] <-> L-Glutamine [cytosol] + L-Tyrosine [extracellular space]
   Genes: SLC7A5
   Evidence: PMID 14770309, 14770310

253. Amino Acid-Polyamine-Organocation (Apc) Tcdb:2.A.3.8.1
   L-Glutamine [extracellular space] + L-Leucine [cytosol] <-> L-Glutamine [cytosol] + L-Leucine [extracellular space]
   Genes: SLC7A5
   Evidence: PMID 14770309, 14770310

254. Amino Acid-Polyamine-Organocation (Apc) Tcdb:2.A.3.8.1
   L-Glutamine [extracellular space] + L-Proline [cytosol] <-> L-Glutamine [cytosol] + L-Proline [extracellular space]
   Genes: SLC7A5
   Evidence: PMID 14770309, 14770310

255. Amino Acid-Polyamine-Organocation (Apc) Tcdb:2.A.3.8.1
   L-Glutamine [extracellular space] + L-Valine [cytosol] <-> L-Glutamine [cytosol] + L-Valine [extracellular space]
   Genes: SLC7A5
   Evidence: PMID 14770309, 14770310

256. Amino Acid-Polyamine-Organocation (Apc) Tcdb:2.A.3.8.1
   L-Glutamine [extracellular space] + L-Homoserine [cytosol] <-> L-Glutamine [cytosol] + L-Homoserine [extracellular space]
   Genes: SLC7A5
   Evidence: PMID 14770309, 14770310

257. Amino Acid-Polyamine-Organocation (Apc) Tcdb:2.A.3.8.1
   L-Glutamine [extracellular space] + L-Isoleucine [cytosol] <-> L-Glutamine [cytosol] + L-Isoleucine [extracellular space]
   Genes: SLC7A5
   Evidence: PMID 14770309, 14770310

258. Major Facilitator (Mfs) Tcdb:2.A.1.44.1
   L-Glutamine [extracellular space] <-> L-Glutamine [cytosol]
   Genes: SLC43A1
   Evidence: PMID 10049700, 10574970, 11389679, 11557028, 11564694, 12824232, 12930836, 14574404, 16288981, 911815

259. Transport of L-Isoleucine  via Diffusion
   L-Isoleucine [extracellular space] <-> L-Isoleucine [cytosol]
   Genes: SLC43A1 or SLC43A2
   Evidence: PMID 12930836, 14624363, 15659399

Subsystem: Transport, extracellular